One subsystem of D2R05 (sirno/niche_expansion_data), a genome-scale metabolic model of an organism or community that the file does not name: 7 reactions and 6 genes.
The model file names no subsystems; reactions are grouped by the subsystem or pathway that their identifiers have in BiGG, VMH, KEGG or MetaCyc, so a group may be only a fragment of its pathway.

1. Benzoate 1,2-dioxygenase, EC 1.14.12.10
   H+ + NADH + O2 + Benzoate => NAD+ + Cis-1,2-Dihydroxycyclohexa-3,5-diene-1-carboxylate  (cytosol)
   Genes: SEED_fig_6666666_289148_peg_3586 or SEED_fig_6666666_289148_peg_4231

2. 1,2-dihydrodihydroxybenzoate dehydrogenase, EC 1.3.1.25
   NAD+ + Cis-1,2-Dihydroxycyclohexa-3,5-diene-1-carboxylate => CO2 + NADH + Catechol  (cytosol)

3. Catechol 1,2-dioxygenase;, EC 1.13.11.1
   O2 + Catechol => 2 H+ + Cis,cis-Muconate  (cytosol)
   Genes: SEED_fig_6666666_289148_peg_4137

4. Muconate cycloisomerase, EC 5.5.1.1
   H+ + Cis,cis-Muconate <=> Mucolactone  (cytosol)
   Genes: SEED_fig_6666666_289148_peg_4139

5. Mucolactone isomerase, EC 5.3.3.4
   Mucolactone <=> 5-Oxo-4,5-dihydrofuran-2-acetate  (cytosol)
   Genes: SEED_fig_6666666_289148_peg_4138

6. 3-oxoadipate enol-lactone hydrolase, EC 3.1.1.24
   H2O + 5-Oxo-4,5-dihydrofuran-2-acetate => H+ + 3-Oxoadipate  (cytosol)
   Genes: SEED_fig_6666666_289148_peg_4145

7. 3-oxoadipate CoA-transferase, EC 2.8.3.6
   Succinyl-CoA + 3-Oxoadipate => 3-Oxoadipyl-CoA + Succinate  (cytosol)

Genes: SEED_fig_6666666_289148_peg_3586, SEED_fig_6666666_289148_peg_4231, SEED_fig_6666666_289148_peg_4137, SEED_fig_6666666_289148_peg_4139, SEED_fig_6666666_289148_peg_4138, SEED_fig_6666666_289148_peg_4145

Subsystem: Aromatic Compounds Degradation, B Ketoadipate pathway